Generic genome-scale metabolic model of Homo sapiens (saracardoso/Metabolic_Models): genome-scale metabolic model of Homo sapiens
File HumanGEM_1.4.xml.gz in the GitHub repository saracardoso/Metabolic_Models.

The model has 13096 reactions, 8400 metabolites and 3628 genes. Metabolites by compartment: cytosol 3350, extracellular 1673, mitochondria 952, endoplasmic reticulum 936, peroxisome 510, lysosome 457, Golgi apparatus 339, nucleus 181, inner mitochondria 2.

Subsystems (reactions, genes):
- Transport reactions: 4197, 608
- Exchange/demand reactions: 1656, 0
- Drug metabolism: 573, 55
- Fatty acid oxidation: 524, 69
- Bile acid biosynthesis: 264, 97
- Peptide metabolism: 242, 0
- Formation and hydrolysis of cholesterol esters: 179, 4
- Leukotriene metabolism: 170, 206
- Phenylalanine, tyrosine and tryptophan biosynthesis: 161, 213
- Isolated: 150, 979
- Arachidonic acid metabolism: 137, 108
- Carnitine shuttle (endoplasmic reticular): 131, 7
- Sphingolipid metabolism: 131, 134
- Metabolism of xenobiotics by cytochrome P450: 131, 103
- Nucleotide metabolism: 125, 160
- Carnitine shuttle (mitochondrial): 112, 8
- Purine metabolism: 109, 144
- Glycerophospholipid metabolism: 106, 114
- Arginine and proline metabolism: 102, 63
- Miscellaneous: 99, 94
- Steroid metabolism: 96, 95
- N-glycan metabolism: 95, 69
- Inositol phosphate metabolism: 93, 108
- Retinol metabolism: 86, 128
- Tyrosine metabolism: 81, 60
- Pyrimidine metabolism: 78, 76
- Fatty acid biosynthesis: 77, 27
- Glycerolipid metabolism: 76, 68
- Keratan sulfate degradation: 76, 13
- Omega-3 fatty acid metabolism: 75, 53
- Prostaglandin biosynthesis: 71, 50
- Fatty acid activation (cytosolic): 67, 17
- Glycine, serine and threonine metabolism: 66, 59
- Estrogen metabolism: 66, 71
- Folate metabolism: 65, 21
- Acyl-CoA hydrolysis: 64, 8
- Cholesterol metabolism: 62, 31
- Eicosanoid metabolism: 61, 43
- Omega-6 fatty acid metabolism: 59, 39
- Beta oxidation of even-chain fatty acids (mitochondrial): 59, 13
- Keratan sulfate biosynthesis: 59, 22
- Valine, leucine, and isoleucine metabolism: 58, 74
- Carnitine shuttle (cytosolic): 57, 3
- Fatty acid activation (endoplasmic reticular): 55, 11
- Glycosphingolipid biosynthesis-lacto and neolacto series: 51, 27
- Vitamin E metabolism: 51, 55
- Beta oxidation of even-chain fatty acids (peroxisomal): 50, 9
- Cysteine and methionine metabolism: 49, 54
- Blood group biosynthesis: 49, 16
- Pool reactions: 49, 19
- Tricarboxylic acid cycle and glyoxylate/dicarboxylate metabolism: 47, 53
- Chondroitin / heparan sulfate biosynthesis: 45, 44
- Chondroitin sulfate degradation: 44, 17
- Lysine metabolism: 42, 54
- Glycolysis / Gluconeogenesis: 41, 81
- Alanine, aspartate and glutamate metabolism: 40, 40
- Starch and sucrose metabolism: 38, 31
- Amino sugar and nucleotide sugar metabolism: 38, 32
- Beta oxidation of unsaturated fatty acids (n-9) (peroxisomal): 38, 9
- Beta oxidation of odd-chain fatty acids (mitochondrial): 38, 12
- Glycosphingolipid biosynthesis-ganglio series: 37, 25
- Nicotinate and nicotinamide metabolism: 37, 49
- Protein degradation: 36, 21
- Androgen metabolism: 36, 23
- Linoleate metabolism: 35, 63
- Pyruvate metabolism: 34, 51
- Vitamin D metabolism: 34, 10
- Bile acid recycling: 33, 16
- Fatty acid biosynthesis (unsaturated): 32, 15
- Pentose phosphate pathway: 31, 31
- Glycosylphosphatidylinositol (GPI)-anchor biosynthesis: 31, 28
- Fatty acid biosynthesis (even-chain): 30, 6
- Heparan sulfate degradation: 30, 13
- Fatty acid biosynthesis (odd-chain): 29, 1
- Cholesterol biosynthesis 1 (Bloch pathway): 27, 21
- Biopterin metabolism: 27, 12
- Xenobiotics metabolism: 27, 28
- Protein assembly: 25, 13
- Glycosphingolipid metabolism: 25, 79
- Fructose and mannose metabolism: 23, 37
- Propanoate metabolism: 23, 45
- Metabolism of other amino acids: 22, 29
- Beta oxidation of poly-unsaturated fatty acids (mitochondrial): 22, 11
- Porphyrin metabolism: 22, 21
- Galactose metabolism: 21, 29
- Aminoacyl-tRNA biosynthesis: 21, 21
- Acylglycerides metabolism: 21, 39
- Beta oxidation of phytanic acid (peroxisomal): 21, 24
- Beta oxidation of unsaturated fatty acids (n-9) (mitochondrial): 21, 14
- Fatty acid elongation (even-chain): 20, 15
- Pantothenate and CoA biosynthesis: 20, 15
- Serotonin and melatonin biosynthesis: 20, 56
- Phosphatidylinositol phosphate metabolism: 20, 22
- Histidine metabolism: 19, 53
- Tryptophan metabolism: 19, 24
- O-glycan metabolism: 19, 33
- Beta oxidation of di-unsaturated fatty acids (n-6) (peroxisomal): 19, 11
- Beta oxidation of di-unsaturated fatty acids (n-6) (mitochondrial): 19, 16
- Glutathione metabolism: 17, 33
- Beta-alanine metabolism: 17, 21
- Beta oxidation of unsaturated fatty acids (n-7) (mitochondrial): 17, 14
- Terpenoid backbone biosynthesis: 17, 15
- Pentose and glucuronate interconversions: 16, 14
- Cholesterol biosynthesis 3 (Kandustch-Russell pathway): 16, 9
- Ether lipid metabolism: 16, 48
- Ascorbate and aldarate metabolism: 15, 10
- Biotin metabolism: 14, 4
- Artificial reactions: 14, 0
- Beta oxidation of branched-chain fatty acids (mitochondrial): 13, 10
- Fatty acid elongation (odd-chain): 12, 15
- Fatty acid desaturation (even-chain): 12, 6
- Vitamin A metabolism: 12, 8
- Dietary fiber binding: 12, 0
- Glycosphingolipid biosynthesis-globo series: 11, 15
- Glucocorticoid biosynthesis: 11, 8
- Vitamin B6 metabolism: 11, 8
- Protein modification: 10, 207
- Sulfur metabolism: 10, 11
- Oxidative phosphorylation: 10, 100
- ROS detoxification: 10, 4
- Ubiquinone synthesis: 10, 3
- Butanoate metabolism: 9, 20
- C5-branched dibasic acid metabolism: 8, 3
- Lipoic acid metabolism: 8, 4
- Carnitine shuttle (peroxisomal): 8, 7
- Beta oxidation of unsaturated fatty acids (n-7) (peroxisomal): 8, 9
- Thiamine metabolism: 7, 6
- Riboflavin metabolism: 6, 13
- Phenylalanine metabolism: 6, 3
- Cholesterol biosynthesis 2: 4, 3
- Vitamin B12 metabolism: 4, 2
- Heme synthesis: 4, 2
- CoA synthesis: 4, 2
- Heme degradation: 3, 3
- Fatty acid desaturation (odd-chain): 2, 2
- Alkaloids Biosynthesis: 2, 0
- Vitamin C metabolism: 2, 3
- Urea cycle: 2, 1
- Vitamin B2 metabolism: 2, 2
- Hippurate metabolism: 2, 0
- Beta oxidation of odd-chain fatty acids (peroxisomal): 1, 0
- CoA catabolism: 1, 0
- Triacylglycerol synthesis: 1, 0

Biomass reaction Protein pool for biomass reaction: 0.0721 glycyl-tRNA(gly) + 0.0801 L-alanyl-tRNA(ala) + 0.0512 L-arginyl-tRNA(arg) + 0.0375 L-asparaginyl-tRNA(asn) + 0.0556 L-aspartyl-tRNA(asp) + 0.0183 L-cysteinyl-tRNA(cys) + 0.0428 L-glutaminyl-tRNA(gln) + 0.0783 L-glutamyl-tRNA(glu) + 0.0228 L-histidyl-tRNA(his) + 0.0442 L-isoleucyl-tRNA(ile) + 0.0911 L-leucyl-tRNA(leu) + 0.0719 L-lysyl-tRNA(lys) + 0.0222 L-methionyl-tRNA(met) + 0.0368 L-phenylalanyl-tRNA(phe) + 0.051 L-prolyl-tRNA(pro) + 0.0661 L-seryl-tRNA(ser) + 0.0535 L-threonyl-tRNA(thr) + 0.0098 L-tryptophanyl-tRNA(trp) + 0.0281 L-tyrosyl-tRNA(tyr) + 0.0667 L-valyl-tRNA(val) => 0.0801 tRNA(ala) + 0.0512 tRNA(arg) + 0.0375 tRNA(asn) + 0.0556 tRNA(asp) + 0.0183 tRNA(cys) + 0.0428 tRNA(gln) + 0.0783 tRNA(glu) + 0.0721 tRNA(gly) + 0.0228 tRNA(his) + 0.0442 tRNA(ile) + 0.0911 tRNA(leu) + 0.0719 tRNA(lys) + 0.0222 tRNA(met) + 0.0368 tRNA(phe) + 0.051 tRNA(pro) + 0.0661 tRNA(ser) + 0.0535 tRNA(thr) + 0.0098 tRNA(trp) + 0.0281 tRNA(tyr) + 0.0667 tRNA(val) + protein pool biomass

Biomass reaction Lipid pool for biomass reaction: 0.1155 cholesterol + 0.0115 cholesterol-ester pool + 0.0205 CL pool + 0.5029 PC-LD pool + 0.1905 PE-LD pool + 0.0692 PI pool + 0.019 PS-LD pool + 0.0613 SM pool + 0.0096 PG-CL pool => lipid pool biomass